One subsystem of 1034347.3 (emmamglass/ProbioticsAndWomensHealth), a genome-scale metabolic model of Robertmurraya massiliosenegalensis JC6: 6 reactions and 3 genes.
The model file names no subsystems; reactions are grouped by the subsystem or pathway that their identifiers have in BiGG, VMH, KEGG or MetaCyc, so a group may be only a fragment of its pathway.
Identifiers like cuh:BJN34_14755 are KEGG genes, often of other species, which seem to stand in for this genome's matching genes.

- 2-Chloro-5-methyl-cis-dienelactone + H2O ⇌ 2-Chloro-5-methylmaleylacetate + H+ in the cytosol. Dienelactone Hydrolase (EC 3.1.1.45), encoded by cuh:BJN34_14755.
- 2-Chloro-5-methylmaleylacetate + NADH ⇌ 5-Methylmaleylacetate + Cl- + NAD in the cytosol. maleylacetate reductase (EC 1.3.1.32), encoded by plu:plu0145.
- NADH + H+ + 5-Methylmaleylacetate ⇌ 2-Methyl-3-oxoadipate + NAD in the cytosol. maleylacetate reductase (EC 1.3.1.32), encoded by plu:plu0145.
- 3-Chloro-2-methylmaleylacetate + H+ → 3-Chloro-2-methyldienelactone + H2O in the cytosol. Dienelactone Hydrolase (EC 3.1.1.45), encoded by cuh:BJN34_14755.
- 4-Methylmuconolactone → H+ + 3-Methyl-cis,cis-muconate in the cytosol. 4-Methylmuconolactone lyase (decyclizing) (EC 5.5.1.1, 5.5.1.7), encoded by psuu:Psuf_018500.
- 3-Methyl-cis,cis-muconate + H+ ⇌ 3-Methylmuconolactone in the cytosol. muconate cycloisomerase (EC 5.5.1.1), encoded by psuu:Psuf_018500.

Subsystem: Toluene degradation